Ac/N-end rule pathway in an organism or community that the file does not name
Subsystem of output_orthofinder_from_ec042 (PaulineGHG/aucomana), a genome-scale metabolic model of an organism or community that the file does not name. It holds 6 reactions and 1 gene.

1. methionine aminopeptidase
   an N-terminal-L-methionyl-L-alanyl-[protein] + H2O => an N-terminal L-alanyl-[protein] + L-methionine  (cytosol)
   Genes: EcHS_A0170

2. methionine aminopeptidase
   an N-terminal-L-methionyl-L-cysteinyl-[protein] + H2O => an N-terminal L-cysteinyl-[protein] + L-methionine  (cytosol)
   Genes: EcHS_A0170

3. methionine aminopeptidase
   an N-terminal-L-methionyl-glycyl-[protein] + H2O => an N-terminal glycyl-[protein] + L-methionine  (cytosol)
   Genes: EcHS_A0170

4. methionine aminopeptidase
   an N-terminal-L-methionyl-L-seryl-[protein] + H2O => an N-terminal L-seryl-[protein] + L-methionine  (cytosol)
   Genes: EcHS_A0170

5. methionine aminopeptidase
   an N-terminal-L-methionyl-L-threonyl-[protein] + H2O => an N-terminal L-threonyl-[protein] + L-methionine  (cytosol)
   Genes: EcHS_A0170

6. methionine aminopeptidase
   an N-terminal-L-methionyl-L-valyl-[protein] + H2O => an N-terminal L-valyl-[protein] + L-methionine  (cytosol)
   Genes: EcHS_A0170